370_genome (pavan-kumar-s/community_modelling): 2-oxoisovalerate decarboxylation to isobutanoyl-CoA
Organism: an organism or community that the file does not name
7 reactions and 1 gene.

1. pyruvate:NAD+ 2-oxidoreductase (CoA-acetylating), EC 1.8.1.4, 1.6.4.3
   Pyruvate + NAD + CoA → CO2 + NADH + Acetyl-CoA  (cytosol)
   Genes: NODE_1_258331_256850

2. glycine synthase, EC 1.8.1.4, 1.6.4.3
   NAD + Glycine + Tetrahydrofolate → CO2 + NADH + NH3 + 5-10-Methylenetetrahydrofolate  (cytosol)
   Genes: NODE_1_258331_256850

3. Dihydrolipoamide:NAD+ oxidoreductase, EC 1.8.1.4, 1.6.4.3
   NAD + Dihydrolipoamide ⇌ H+ + NADH + Lipoamide  (cytosol)
   Genes: NODE_1_258331_256850

4. 2-oxoadipate dehydrogenase complex, EC 1.8.1.4, 1.6.4.3
   H+ + NAD + CoA + 2-Oxoadipate → CO2 + NADH + Glutaryl-CoA  (cytosol)
   Genes: NODE_1_258331_256850

5. dihydrolipoylprotein:NAD+ oxidoreductase, EC 1.8.1.4, 1.6.4.3
   NAD + Dihydrolipolprotein ⇌ H+ + NADH + Lipoylprotein  (cytosol)
   Genes: NODE_1_258331_256850

6. 2-Oxoglutarate dehydrogenase complex, EC 1.8.1.4, 1.6.4.3
   NAD + 2-Oxoglutarate + CoA → CO2 + NADH + Succinyl-CoA  (cytosol)
   Genes: NODE_1_258331_256850

7. enzyme N6-(dihydrolipoyl)lysine:NAD+ oxidoreductase, EC 1.8.1.4, 1.6.4.3
   NAD + Dihydrolipoamide-E ⇌ H+ + NADH + Enzyme N6-(lipoyl)lysine  (cytosol)
   Genes: NODE_1_258331_256850